AGORA2 Escherichia coli Jurua 20 10: Citric acid cycle
Organism: Escherichia coli Jurua 20 10
26 reactions and 40 genes.

- Citrate ⇌ cis-Aconitate + H2O in the cytosol. aconitase (half-reaction A, Citrate hydro-lyase) (EC 4.2.1.3), encoded by ECJURUA2010_RS25485 or (ECJURUA2010_RS07080 and ECJURUA2010_RS07080).
- cis-Aconitate + H2O ⇌ Isocitrate in the cytosol. aconitase (half-reaction B, Isocitrate hydro-lyase) (EC 4.2.1.3), encoded by ECJURUA2010_RS25485 or (ECJURUA2010_RS07080 and ECJURUA2010_RS07080).
- Isocitrate + NAD+ → 2-Oxoglutarate + CO2 + NADH in the cytosol. isocitrate dehydrogenase NAD irreversible, no gene assigned.
- 2-Oxoglutarate + H+ + Thiamine diphosphate → 3-Carboxy-1-hydroxypropyl-ThPP + CO2 in the cytosol. 2-oxoglutarate dehydrogenase (EC 1.2.4.2), encoded by 1116000.3.5002_13.peg or 1116000.3.752_11.peg or 1116000.3.753_12.peg.
- 3-Carboxy-1-hydroxypropyl-ThPP + lipoamide ⇌ S-Succinyldihydrolipoamide + Thiamine diphosphate in the cytosol. 3-Carboxy-1-hydroxypropyl-ThPP:lipoamide (EC 1.2.4.2), encoded by 1116000.3.5002_13.peg or 1116000.3.752_11.peg or 1116000.3.753_12.peg.
- Isocitrate + NADP+ → 2-Oxoglutarate + CO2 + NADPH in the cytosol. Isocitrate Dehydrogenase (NADP) (EC 1.1.1.42), encoded by 1116000.3.1264_7.peg.
- Isocitrate → glyoxylate + Succinate in the cytosol. Isocitrate lyase (EC 4.1.3.1), encoded by 1116000.3.4470_41.peg.
- FAD + Succinate → FADH2 + Fumarate in the cytosol. succinate dehydrogenase, no gene assigned.
- Fumarate + Menaquinol 8 → Menaquinone 8 + Succinate in the cytosol. fumarate reductase (EC 1.3.99.1), encoded by 1116000.3.4647_26.peg or 1116000.3.4648_24.peg or 1116000.3.4649_23.peg or 1116000.3.4650_22.peg.
- L-malate + Menaquinone 8 → Menaquinol 8 + Oxaloacetate in the cytosol. Malate dehydrogenase (menaquinone 8 as acceptor) (EC 1.1.5.4), encoded by 1116000.3.2398_40.peg.
- L-malate + NAD+ ⇌ H+ + NADH + Oxaloacetate in the cytosol. Malate Dehydrogenase (EC 1.1.1.299, 1.1.1.37), encoded by 1116000.3.3676_38.peg or 1116000.3.825_38.peg.
- ITP(3-) + Oxaloacetate → CO2 + IDP(3-) + Phosphoenolpyruvate in the cytosol. ITP oxaloacetate carboxy lyase adding ITP phosphoenolpyruvate forming, irreversible, encoded by ECJURUA2010_RS20765.
- Citrate + CoA + H+ ⇌ Acetyl-CoA + H2O + Oxaloacetate in the cytosol. Oxaloacetate synthase, reversible (EC 2.3.3.1, 2.3.3.3, 4.1.3.7), encoded by 1116000.3.745.peg.
- ATP + Oxaloacetate → ADP + CO2 + Phosphoenolpyruvate in the cytosol. phosphoenolpyruvate carboxykinase (EC 4.1.1.49), encoded by ECJURUA2010_RS19430.
- Menaquinone 8 + Succinate → Fumarate + Menaquinol 8 in the cytosol. succinate dehydrogenase (irreversible) (menaquinone8), encoded by 1116000.3.748_29.peg or 1116000.3.749_33.peg.
- 2-Demethylmenaquinol 8 + Fumarate → 2-Demethylmenaquinone 8 + Succinate in the cytosol. fumarate reductase (EC 1.3.99.1), encoded by 1116000.3.4647_26.peg or 1116000.3.4648_24.peg or 1116000.3.4649_23.peg or 1116000.3.4650_22.peg.
- Ubiquinone-8 + Succinate → Fumarate + Ubiquinol-8 in the cytosol. succinate dehydrogenase (irreversible) (EC 1.3.5.2), encoded by 1116000.3.748_29.peg or 1116000.3.749_33.peg.
- Fumarate + Ubiquinol-8 → Ubiquinone-8 + Succinate in the cytosol. fumarate reductase (EC 1.3.99.1), no gene assigned.
- ATP + CoA + Succinate ⇌ ADP + phosphate + Succinyl-CoA in the cytosol. succinyl-CoA synthetase (ADP-forming) (EC 6.2.1.5), encoded by 1116000.3.754_21.peg or 1116000.3.755_20.peg.
- dihydrolipoamide + Succinyl-CoA → S-Succinyldihydrolipoamide + CoA in the cytosol. succinyl-CoA:enzyme N6-(dihydrolipoyl)lysine S-succinyltransferase, irreversible, encoded by 1116000.3.5002_13.peg or 1116000.3.752_11.peg or 1116000.3.753_12.peg.
- Fumarate + H2O ⇌ L-malate in the cytosol. Fumarase (EC 4.2.1.2), encoded by 1116000.3.1741_36.peg or 1116000.3.1742_34.peg or 1116000.3.4588_35.peg or 1116000.3.4632_36.peg.
- FAD + L-malate → FADH2 + Oxaloacetate in the cytosol. (S)-Malate:FAD oxidoreductase, irreversible, encoded by ECJURUA2010_RS12180 or WP_000758074.1.
- L-malate + Ubiquinone-8 → Oxaloacetate + Ubiquinol-8 in the cytosol. Malate dehydrogenase (ubiquinone 8 as acceptor) (EC 1.1.5.4), encoded by 1116000.3.2398_40.peg.
- L-malate + NAD+ → CO2 + NADH + Pyruvate in the cytosol. malic enzyme (NAD) (EC 1.1.1.38), encoded by WP_000433476.1 or ECJURUA2010_RS02415.
- Citrate → Acetate + Oxaloacetate in the cytosol. Citrate Lyase (EC 4.1.3.6), encoded by ECJURUA2010_RS03320 or ECJURUA2010_RS03315 or ECJURUA2010_RS03325.
- FADH2 + Ubiquinone-8 ⇌ FAD + Ubiquinol-8 in the cytosol. succinate dehyrdogenase (EC 1.3.99.1), encoded by ((ECJURUA2010_RS03850 or ECJURUA2010_RS23660) and (ECJURUA2010_RS23665 or ECJURUA2010_RS03845 or ECJURUA2010_RS23925 or WP_000775540.1)) or ECJURUA2010_RS03835 or ECJURUA2010_RS03840.

Genes: 1116000.3.5002_13.peg, 1116000.3.752_11.peg, 1116000.3.753_12.peg, ECJURUA2010_RS25485, ECJURUA2010_RS07080, ECJURUA2010_RS03320, ECJURUA2010_RS03315, ECJURUA2010_RS03325, 1116000.3.4647_26.peg, 1116000.3.4648_24.peg, 1116000.3.4649_23.peg, 1116000.3.4650_22.peg, 1116000.3.1741_36.peg, 1116000.3.1742_34.peg, 1116000.3.4588_35.peg, 1116000.3.4632_36.peg, 1116000.3.1264_7.peg, 1116000.3.4470_41.peg, ECJURUA2010_RS12180, WP_000758074.1, 1116000.3.3676_38.peg, 1116000.3.825_38.peg, 1116000.3.2398_40.peg, WP_000433476.1, ECJURUA2010_RS02415, ECJURUA2010_RS20765, 1116000.3.745.peg, ECJURUA2010_RS19430, ECJURUA2010_RS03850, ECJURUA2010_RS23660, ECJURUA2010_RS23665, ECJURUA2010_RS03845, ECJURUA2010_RS23925, WP_000775540.1, ECJURUA2010_RS03835, ECJURUA2010_RS03840, 1116000.3.748_29.peg, 1116000.3.749_33.peg, 1116000.3.754_21.peg, 1116000.3.755_20.peg